Benzoate degradation in Listeria monocytogenes serotype 1/2a str. 88-0478
Subsystem of 1196176.3 (emmamglass/PATHGENN), a genome-scale metabolic model of Listeria monocytogenes serotype 1/2a str. 88-0478. It holds 7 reactions and 11 genes.
The model file names no subsystems; reactions are grouped by the subsystem or pathway that their identifiers have in BiGG, VMH, KEGG or MetaCyc, so a group may be only a fragment of its pathway.
Identifiers like lmn:LM5578_0721 are KEGG genes, often of other species, which seem to stand in for this genome's matching genes.

1. 2,3-dihydroxybenzenesulfonate 2,3-dioxygenase, EC 1.13.11.2
   3-Sulfocatechol + H2O + O2 → Sulfite + 2-Hydroxymuconate + 2 H+  (cytosol)
   Genes: lmn:LM5578_0721

2. 4-oxalocrotonate tautomerase, EC 5.3.2.-, 5.3.2.6
   2-Hydroxymuconate ⇌ 4-Oxalocrotonate  (cytosol)
   Genes: lmo:lmo2564

3. 4-Carboxymuconolactone carboxy-lyase, EC 4.1.1.44
   4-Carboxymuconolactone + H+ → 3-oxoadipate-enol-lactone + CO2  (cytosol)
   Genes: dti:Desti_1528 or bst:GYO_2934 or mme:Marme_0104 or rsc:RCFBP_11121

4. 4-Carboxymethylbut-3-en-4-olide enol-lactonohydrolase, EC 3.1.1.24
   3-oxoadipate-enol-lactone + H2O ⇌ 3-Oxoadipate + H+  (cytosol)
   Genes: csg:Cylst_2467 or nsp:BMF81_04601 or mfi:DSM1535_1881

5. rxn03864, EC 1.1.1.-
   2-Hydroxycyclohexane-1-carboxyl-CoA + NAD → 2-Oxocyclohexane-1-carbonyl-CoA + NADH + H+  (cytosol)
   Genes: mll:B1R94_28025

6. 2,3-Dihydroxybenzoate carboxy-lyase, EC 4.1.1.46
   2,3-Dihydroxybenzoate + H+ → CO2 + Catechol  (cytosol)
   Genes: psin:CAK95_14285

7. Catechol:oxygen 2,3-oxidoreductase(decyclizing), EC 1.13.11.2
   Catechol + O2 → 2-Hydroxymuconic semialdehyde + H+  (cytosol)
   Genes: lmn:LM5578_0721